A KEGG organism pathway
Organism: Riemerella anatipestifer CH3 (Prokaryotes > Bacteria > Bacteroidota > Riemerella)
Genes are placed on KEGG's reference pathway by orthology. The organism may not use every step.

Reactions
* Glutathione => Glutathione disulfide. Hydrogen peroxide + 2 Glutathione <=> Glutathione disulfide + 2 H2O (R00274, EC 1.11.1.9). Catalysed by glutathione peroxidase: M949_1683.
* Glutathione => Cys-Gly + L-Glutamate. Glutathione + H2O <=> Cys-Gly + L-Glutamate (R00494, EC 3.4.19.13). Catalysed by gamma-glutamyltranspeptidase / glutathione hydrolase: M949_0056.
* Cys-Gly => Glycine + L-Cysteine. Cys-Gly + H2O <=> L-Cysteine + Glycine (R00899, EC 3.4.11.2, 3.4.13.-). Catalysed by aminopeptidase N: M949_1757; dipeptidase D: M949_1903.
* Glutathione + L-Amino acid => (5-L-Glutamyl)-L-amino acid + Cys-Gly. Glutathione + L-Amino acid <=> Cys-Gly + (5-L-Glutamyl)-L-amino acid (R01262, EC 2.3.2.2). Catalysed by gamma-glutamyltranspeptidase / glutathione hydrolase: M949_0056.
* R-S-Glutathione => R-S-Cysteinylglycine + L-Glutamate. R-S-Glutathione + H2O <=> R-S-Cysteinylglycine + L-Glutamate (R03916, EC 2.3.2.2). Catalysed by gamma-glutamyltranspeptidase / glutathione hydrolase: M949_0056.
* R-S-Cysteinylglycine => S-Substituted L-cysteine + Glycine. R-S-Cysteinylglycine + H2O <=> S-Substituted L-cysteine + Glycine (R04951, EC 3.4.11.2, 3.4.13.-). Catalysed by aminopeptidase N: M949_1757; dipeptidase D: M949_1903.
* NADP+ => NADPH. Isocitrate + NADP+ <=> 2-Oxoglutarate + CO2 + NADPH + H+ (R00267, EC 1.1.1.42). Catalysed by isocitrate dehydrogenase: M949_0084.

Name of this pathway: Glutathione metabolism - Riemerella anatipestifer CH3
KEGG pathway rat00480
Class: Metabolism > Metabolism of other amino acids
